One subsystem of AGORA2 Enterococcus faecium VAN 222, a genome-scale metabolic model of Enterococcus faecium VAN 222, version 2.01: 12 reactions and 5 genes.

reaction | equation | compartment | EC | gene rule | PMID
1-deoxy-D-xylulose 5-phosphate synthase | Glyceraldehyde 3-phosphate + H+ + Pyruvate -> CO2 + 1-deoxy-D-xylulose 5-phosphate | cytosol | 4.1.3.37 | 1157467.3.1422.peg | -
1-deoxy-D-xylulose reductoisomerase | 1-deoxy-D-xylulose 5-phosphate + H+ + NADPH -> 2-C-methyl-D-erythritol 4-phosphate + NADP+ | cytosol | 1.1.1.267 | - | -
2-C-methyl-D-erythritol 4-phosphate cytidylyltransferase | 2-C-methyl-D-erythritol 4-phosphate + CTP + H+ -> 4-(cytidine 5-diphospho)-2-C-methyl-D-erythritol + Diphosphate | cytosol | 2.7.7.60 | SKS_RS13085 | -
4-(cytidine 5-diphospho)-2-C-methyl-D-erythritol kinase | 4-(cytidine 5-diphospho)-2-C-methyl-D-erythritol + ATP -> 2-phospho-4-(cytidine 5-diphospho)-2-C-methyl-D-erythritol + ADP + H+ | cytosol | 2.7.1.148 | SKS_RS15485 | -
2-C-methyl-D-erythritol 2,4-cyclodiphosphate synthase | 2-phospho-4-(cytidine 5-diphospho)-2-C-methyl-D-erythritol -> 2-C-methyl-D-erythritol 2,4-cyclodiphosphate + CMP | cytosol | 4.6.1.12 | - | -
2C-methyl-D-erythritol 2,4 cyclodiphosphate dehydratase | 2-C-methyl-D-erythritol 2,4-cyclodiphosphate + NADH -> 1-hydroxy-2-methyl-2-(E)-butenyl 4-diphosphate + H2O + NAD+ | cytosol | 1.17.7.1 | - | -
1-hydroxy-2-methyl-2-(E)-butenyl 4-diphosphate reductase (dmpp) | 1-hydroxy-2-methyl-2-(E)-butenyl 4-diphosphate + H+ + NADH -> Dimethylallyl diphosphate + H2O + NAD+ | cytosol | 1.17.1.2 | - | -
geranylgeranyltranstransferase | 2-trans,6-trans,10-trans-geranylgeranyl diphosphate(3-) + Isopentenyl diphosphate -> all-trans-Pentaprenyl diphosphate + Diphosphate | cytosol | 2.5.1.81 | SKS_RS15935 or SKS_RS15940 | -
trans-pentaprenyltranstransferase | Isopentenyl diphosphate + all-trans-Pentaprenyl diphosphate -> all-trans-Hexaprenyl diphosphate + Diphosphate | cytosol | 2.5.1.90 | SKS_RS15935 or SKS_RS15940 | -
trans-hexaprenyltranstransferase | all-trans-Hexaprenyl diphosphate + Isopentenyl diphosphate -> all-trans-Heptaprenyl diphosphate + Diphosphate | cytosol | 2.5.1.30 | SKS_RS15935 and SKS_RS15940 | -
all-trans-Heptaprenyltransferase | all-trans-Heptaprenyl diphosphate + Isopentenyl diphosphate -> all-trans-Octaprenyl diphosphate + Diphosphate | cytosol | 2.5.1.90 | - | -
prenyl transferase | Farnesyl diphosphate + 4 Isopentenyl diphosphate -> all-trans-Heptaprenyl diphosphate + 4 Diphosphate | cytosol | 2.5.1.30 | - | -

Genes: SKS_RS15485, 1157467.3.1422.peg, SKS_RS15935, SKS_RS15940, SKS_RS13085

Subsystem: Terpenoid backbone biosynthesis